O-Antigen nucleotide sugar biosynthesis in Lactiplantibacillus plantarum WCFS1
Subsystem of model_Lplantarum_diamond_sampler (BioSystemsUM/merlinv4_paper), a genome-scale metabolic model of Lactiplantibacillus plantarum WCFS1. It holds 12 reactions and 14 genes.

- D-Glucose 1-phosphate + UTP <=> Diphosphate + UDP-glucose in the inside. UTP + D-Glucose 1-phosphate <=> Diphosphate + UDP-glucose (EC 2.7.7.64, 2.7.7.9), encoded by lp_0757.
- UDP-glucose <=> UDP-alpha-D-galactose in the inside. UDP-glucose <=> UDP-alpha-D-galactose (EC 5.1.3.2), encoded by lp_3481 or lp_2105 or lp_1200.
- UDP-alpha-D-galactose <=> UDP-alpha-D-galactofuranose in the inside. UDP-alpha-D-galactose <=> UDP-alpha-D-galactofuranose (EC 5.4.99.9), encoded by lp_1219 or lp_1176.
- UDP-N-acetyl-alpha-D-glucosamine <=> UDP-N-acetyl-D-mannosamine in the inside. UDP-N-acetyl-alpha-D-glucosamine <=> UDP-N-acetyl-D-mannosamine (EC 5.1.3.14), encoded by lp_1173.
- H2O + UDP-N-acetyl-alpha-D-glucosamine <=> UDP + N-Acetyl-D-mannosamine in the inside. UDP-N-acetyl-alpha-D-glucosamine + H2O <=> N-Acetyl-D-mannosamine + UDP (EC 5.1.3.14, 3.2.1.183), encoded by lp_1173.
- UDP-N-acetyl-alpha-D-glucosamine <=> UDP-N-acetyl-D-galactosamine in the inside. UDP-N-acetyl-alpha-D-glucosamine <=> UDP-N-acetyl-D-galactosamine (EC 5.1.3.2, 5.1.3.7), encoded by lp_0709 or lp_2105 or lp_3481 or lp_1200.
- NADP+ + dTDP-L-rhamnose <=> H+ + NADPH + dTDP-4-dehydro-beta-L-rhamnose in the inside. dTDP-L-rhamnose + NADP+ <=> dTDP-4-dehydro-beta-L-rhamnose + NADPH + H+ (EC 1.1.1.133), encoded by lp_1190.
- dTDP-4-oxo-6-deoxy-D-glucose <=> dTDP-4-dehydro-beta-L-rhamnose in the inside. dTDP-4-oxo-6-deoxy-D-glucose <=> dTDP-4-dehydro-beta-L-rhamnose (EC 5.1.3.13), encoded by lp_1188.
- D-Mannose 6-phosphate <=> beta-D-Fructose 6-phosphate in the inside. D-Mannose 6-phosphate <=> beta-D-Fructose 6-phosphate (EC 5.3.1.8), encoded by lp_2384.
- GDP-4-amino-4,6-dideoxy-alpha-D-mannose + 2-Oxoglutarate <=> L-Glutamate + GDP-4-dehydro-6-deoxy-D-mannose in the inside. GDP-4-amino-4,6-dideoxy-alpha-D-mannose + 2-Oxoglutarate <=> GDP-4-dehydro-6-deoxy-D-mannose + L-Glutamate (EC 2.6.1.102), encoded by lp_0486.
- D-Glucose 1-phosphate + dTTP <=> Diphosphate + dTDP-glucose in the inside. dTTP + D-Glucose 1-phosphate <=> Diphosphate + dTDP-glucose (EC 2.7.7.24), encoded by lp_1186.
- dTDP-glucose <=> H2O + dTDP-4-oxo-6-deoxy-D-glucose in the inside. dTDP-glucose <=> dTDP-4-oxo-6-deoxy-D-glucose + H2O (EC 4.2.1.46), encoded by lp_1189.